One subsystem of Lactobacillus paracasei subsp. paracasei Lpp219 (Tjmoutinho/Lactobacillus), a genome-scale metabolic model of Lacticaseibacillus paracasei subsp. paracasei Lpp219: 52 reactions and 45 genes.
The model file names no subsystems; reactions are grouped by the subsystem or pathway that their identifiers have in BiGG, VMH, KEGG or MetaCyc, so a group may be only a fragment of its pathway.

reaction | equation | compartment | EC | gene rule | PMID
ATP phosphohydrolase (protein-secreting) | H2O + ATP => ADP + Phosphate + H+ | cytosol | 3.6.1.15, 3.6.1.3, 3.6.1.5 | 1256196_._3_._peg_._2214 or 1256196_._3_._peg_._354 | -
guanosine-3',5'-bis(diphosphate) 3'-diphosphohydrolase | H2O + Guanosine 3',5'-bis(diphosphate) => PPi + GDP | cytosol | 3.1.7.2 | 1256196_._3_._peg_._1895 or 1256196_._3_._peg_._1896 | -
ATP:AMP phosphotransferase | ATP + AMP + H+ <=> 2 ADP | cytosol | 2.7.4.3 | 1256196_._3_._peg_._461 | -
2'-Deoxyguanosine 5'-triphosphate:oxydized-thioredoxin 2'-oxidoreductase | GTP + trdrd => H2O + dGTP + trdox | cytosol | 1.17.4.2 | 1256196_._3_._peg_._2310 | -
ATP:dGDP phosphotransferase | ATP + dGDP <=> ADP + dGTP | cytosol | 2.7.4.6 | 1256196_._3_._peg_._633 | -
ATP:deoxyguanosine 5'-phosphotransferase | ATP + Deoxyguanosine <=> ADP + H+ + dGMP | cytosol | 2.7.1.113 | (1256196_._3_._peg_._2838 and 1256196_._3_._peg_._2838) or 1256196_._3_._peg_._2838 | -
ATP:(d)GMP phosphotransferase | ATP + H+ + dGMP <=> ADP + dGDP | cytosol | 2.7.4.12, 2.7.4.8 | 1256196_._3_._peg_._2160 or 1256196_._3_._peg_._2160 | -
5-phosphoribosylamine:diphosphate phospho-alpha-D-ribosyltransferase (glutamate-amidating) | H2O + L-Glutamine + PRPP => PPi + L-Glutamate + H+ + 5-Phosphoribosylamine | cytosol | 2.4.2.14 | 1256196_._3_._peg_._1236 or 1256196_._3_._peg_._1437 | -
5-Phospho-D-ribosylamine:glycine ligase (ADP-forming) | ATP + Glycine + 5-Phosphoribosylamine => ADP + Phosphate + H+ + GAR | cytosol | 6.3.4.13 | 1256196_._3_._peg_._1231 | -
10-Formyltetrahydrofolate:5'-phosphoribosylglycinamide formyltransferase | 10-Formyltetrahydrofolate + GAR <=> H+ + Tetrahydrofolate + N-Formyl-GAR | cytosol | 2.1.2.2 | 1256196_._3_._peg_._1234 or 1256196_._3_._peg_._1234 | -
10-Formyltetrahydrofolate:5'-phosphoribosyl-5-amino-4-imidazolecarboxamide formyltransferase | 10-Formyltetrahydrofolate + AICAR <=> Tetrahydrofolate + FAICAR | cytosol | 2.1.2.3 | (1256196_._3_._peg_._1232 or 1256196_._3_._peg_._1233) and (1256196_._3_._peg_._1232 or 1256196_._3_._peg_._1233) | -
IMP 1,2-hydrolase (decyclizing) | H2O + IMP <=> FAICAR | cytosol | 2.1.2.3, 3.5.4.10 | (1256196_._3_._peg_._1232 or 1256196_._3_._peg_._1233) and (1256196_._3_._peg_._1232 or 1256196_._3_._peg_._1233) | -
5'-Phosphoribosylformylglycinamide:L-glutamine amido-ligase (ADP-forming) | H2O + ATP + L-Glutamine + N-Formyl-GAR => ADP + Phosphate + L-Glutamate + H+ + 5'-Phosphoribosylformylglycinamidine | cytosol | 6.3.5.3 | 1256196_._3_._peg_._1237 and 1256196_._3_._peg_._1238 and 1256196_._3_._peg_._1239 | -
2-(Formamido)-N1-(5-phosphoribosyl)acetamidine cyclo-ligase (ADP-forming) | ATP + 5'-Phosphoribosylformylglycinamidine <=> ADP + Phosphate + H+ + AIR | cytosol | 6.3.3.1 | 1256196_._3_._peg_._1235 or 1256196_._3_._peg_._1235 | -
ATP:GDP phosphotransferase | ATP + GDP <=> ADP + GTP | cytosol | 2.7.4.6 | 1256196_._3_._peg_._633 | -
guanosine:phosphate alpha-D-ribosyltransferase | Phosphate + Guanosine <=> Guanine + Ribose 1-phosphate | cytosol | 2.4.2.1, 2.4.2.15 | 1256196_._3_._peg_._1414 | -
GMP:diphosphate 5-phospho-alpha-D-ribosyltransferase | PRPP + Guanine => PPi + H+ + GMP | cytosol | 2.4.2.22, 2.4.2.7, 2.4.2.8 | 1256196_._3_._peg_._2025 | -
inosine-5'-phosphate:NADP+ oxidoreductase (aminating) | NADPH + 2 H+ + GMP => NADP + NH3 + IMP | cytosol | 1.6.6.8, 1.7.1.7 | 1256196_._3_._peg_._297 | -
IMP:L-aspartate ligase (GDP-forming) | GTP + L-Aspartate + IMP => Phosphate + GDP + 2 H+ + Adenylosuccinate | cytosol | 6.3.4.4 | 1256196_._3_._peg_._1368 | -
N6-(1,2-dicarboxyethyl)AMP AMP-lyase (fumarate-forming) | Adenylosuccinate <=> AMP + Fumarate | cytosol | 4.3.2.2 | 1256196_._3_._peg_._1076 or 1256196_._3_._peg_._1076 | -
1-(5'-Phosphoribosyl)-5-amino-4-(N-succinocarboxamide)-imidazole AMP-lyase | SAICAR <=> H+ + Fumarate + AICAR | cytosol | 4.3.2.2 | 1256196_._3_._peg_._1076 or 1256196_._3_._peg_._1076 | -
IMP:NAD+ oxidoreductase | H2O + NAD + IMP <=> NADH + H+ + XMP | cytosol | 1.1.1.205 | 1256196_._3_._peg_._1313 | -
ATP:GMP phosphotransferase | ATP + H+ + GMP <=> ADP + GDP | cytosol | 2.7.4.8 | 1256196_._3_._peg_._2160 or 1256196_._3_._peg_._2160 | -
Deoxyguanosine:orthophosphate ribosyltransferase | Phosphate + Deoxyguanosine <=> Guanine + deoxyribose-1-phosphate | cytosol | 2.4.2.1, 2.4.2.4 | 1256196_._3_._peg_._1414 | -
Guanine aminohydrolase | H2O + H+ + Guanine => NH3 + XAN | cytosol | 3.5.4.3 | 1256196_._3_._peg_._1059 or 1256196_._3_._peg_._1770 | -
XMP:pyrophosphate phosphoribosyltransferase | PRPP + XAN => PPi + H+ + XMP | cytosol | 2.4.2.22, 2.4.2.8 | 1256196_._3_._peg_._2025 or 1256196_._3_._peg_._1079 | -
Xanthosine:orthophosphate ribosyltransferase | Phosphate + Xanthosine <=> XAN + Ribose 1-phosphate | cytosol | 2.4.2.-, 2.4.2.1 | 1256196_._3_._peg_._1414 | -
inosine:phosphate alpha-D-ribosyltransferase | Phosphate + Inosine <=> HYXN + Ribose 1-phosphate | cytosol | 2.4.2.1, 2.4.2.15 | 1256196_._3_._peg_._1414 | -
IMP:diphosphate phospho-D-ribosyltransferase | PRPP + HYXN => PPi + H+ + IMP | cytosol | 2.4.2.8 | 1256196_._3_._peg_._2025 | -
Deoxyinosine:orthophosphate ribosyltransferase | Phosphate + Deoxyinosine <=> HYXN + deoxyribose-1-phosphate | cytosol | 2.4.2.1, 2.4.2.4 | 1256196_._3_._peg_._1414 | -
Deoxyadenosine:orthophosphate ribosyltransferase | Phosphate + Deoxyadenosine <=> Adenine + deoxyribose-1-phosphate | cytosol | 2.4.2.1 | 1256196_._3_._peg_._1414 | -
AMP:diphosphate phospho-D-ribosyltransferase | PRPP + Adenine => PPi + AMP + H+ | cytosol | 2.4.2.7, 2.4.2.8 | 1256196_._3_._peg_._2523 | -
Adenosine:phosphate alpha-D-ribosyltransferase | Phosphate + Adenosine <=> Adenine + Ribose 1-phosphate | cytosol | 2.4.2.1 | 1256196_._3_._peg_._1414 | -
urate-3-ribonucleoside:phosphate D-ribosyltransferase | Phosphate + Urate-3-ribonucleoside <=> Urate + Ribose 1-phosphate | cytosol | 2.4.2.16 | 1256196_._3_._peg_._1771 | -
1-(5-Phosphoribosyl)-5-amino-4-carboxyimidazole:L-aspartate ligase (ADP-forming) | ATP + L-Aspartate + 5'-Phosphoribosyl-4-carboxy-5-aminoimidazole => ADP + Phosphate + H+ + SAICAR | cytosol | 6.3.2.6 | 1256196_._3_._peg_._1240 or 1256196_._3_._peg_._1235 | -
ATP:IDP phosphotransferase | ATP + IDP <=> ADP + ITP | cytosol | 2.7.4.6 | 1256196_._3_._peg_._633 | -
ADPribose ribophosphohydrolase | H2O + ADPribose => AMP + 2 H+ + ribose-5-phosphate | cytosol | 3.6.1.-, 3.6.1.13, 3.6.1.21 | 1256196_._3_._peg_._2063 or 1256196_._3_._peg_._2766 | -
ATP:deoxyadenosine 5'-phosphotransferase | ATP + Deoxyadenosine <=> ADP + H+ + dAMP | cytosol | 2.7.1.76 | 1256196_._3_._peg_._2838 and 1256196_._3_._peg_._2838 | -
ATP:dAMP phosphotransferase | ATP + H+ + dAMP <=> ADP + dADP | cytosol | 2.7.4.11, 2.7.4.3 | 1256196_._3_._peg_._461 | -
ATP:dADP phosphotransferase | ATP + dADP <=> ADP + dATP | cytosol | 2.7.4.6 | 1256196_._3_._peg_._633 | -
2'-Deoxyadenosine 5'-diphosphate:oxidized-thioredoxin 2'-oxidoreductase | ADP + trdrd => H2O + dADP + trdox | cytosol | 1.17.4.1 | (1256196_._3_._peg_._1515 or 1256196_._3_._peg_._2893) and (1256196_._3_._peg_._1516 or 1256196_._3_._peg_._2894) and (1256196_._3_._peg_._2892 or 1256196_._3_._peg_._623) | -
ATP:GTP 3'-diphosphotransferase | ATP + GTP <=> AMP + 2 H+ + Guanosine 5'-triphosphate,3'-diphosphate | cytosol | 2.7.6.5 | (1256196_._3_._peg_._1895 or 1256196_._3_._peg_._1896) or 1256196_._3_._peg_._287 | -
ATP diphosphate-lyase (cyclizing; 3',5'-cyclic-AMP-forming) | ATP => PPi + H+ + cAMP | cytosol | 4.6.1.1 | 1256196_._3_._peg_._286 or 1256196_._3_._peg_._286 | -
2',3'-Cyclic AMP 3'-nucleotidohydrolase | H2O + 2',3'-Cyclic AMP => H+ + 3'-AMP | cytosol | 3.1.4.16 | 1256196_._3_._peg_._2707 or 1256196_._3_._peg_._2735 | -
2',3'-Cyclic GMP 3'-nucleotidohydrolase | H2O + 2',3'-Cyclic GMP => H+ + Gp | cytosol | 3.1.4.16 | 1256196_._3_._peg_._2707 or 1256196_._3_._peg_._2735 | -
ATP:adenosine 5'-phosphotransferase | ATP + Adenosine <=> ADP + AMP + H+ | cytosol | 2.7.1.20, 2.7.1.74 | 1256196_._3_._peg_._687 | -
2'-Deoxyguanosine 5'-diphosphate:oxidized-thioredoxin 2'-oxidoreductase | GDP + trdrd => H2O + dGDP + trdox | cytosol | 1.17.4.1 | (1256196_._3_._peg_._1515 or 1256196_._3_._peg_._2893) and (1256196_._3_._peg_._1516 or 1256196_._3_._peg_._2894) and (1256196_._3_._peg_._2892 or 1256196_._3_._peg_._623) | -
5-Hydroxyisourate amidohydrolase | H2O + 5-Hydroxyisourate => H+ + 5-Hydroxy-2-oxo-4-ureido-2,5-dihydro-1H-imidazole-5-carboxylate | cytosol | 3.5.2.17 | 1256196_._3_._peg_._1531 | -
rxn04457 | 5-Hydroxy-2-oxo-4-ureido-2,5-dihydro-1H-imidazole-5-carboxylate => CO2 + (R)-Allantoin | cytosol | - | - | -
Deoxyadenosine aminohydrolase | H2O + H+ + Deoxyadenosine => NH3 + Deoxyinosine | cytosol | 3.5.4.4 | 1256196_._3_._peg_._1770 | -
Adenosine aminohydrolase | H2O + H+ + Adenosine => NH3 + Inosine | cytosol | 3.5.4.4 | 1256196_._3_._peg_._1770 | -
2'-Deoxyadenosine 5'-triphosphate:oxydized-thioredoxin 2'-oxidoreductase | ATP + trdrd => H2O + dATP + trdox | cytosol | 1.17.4.2 | 1256196_._3_._peg_._2310 | -

Genes: 1256196_._3_._peg_._2025, 1256196_._3_._peg_._2214, 1256196_._3_._peg_._354, 1256196_._3_._peg_._1414, 1256196_._3_._peg_._1076, 1256196_._3_._peg_._1895, 1256196_._3_._peg_._1896, 1256196_._3_._peg_._297, 1256196_._3_._peg_._461, 1256196_._3_._peg_._2310, 1256196_._3_._peg_._2838, 1256196_._3_._peg_._2523, 1256196_._3_._peg_._1236, 1256196_._3_._peg_._1437, 1256196_._3_._peg_._633, 1256196_._3_._peg_._1368, 1256196_._3_._peg_._2160, 1256196_._3_._peg_._1240, 1256196_._3_._peg_._1235, 1256196_._3_._peg_._1079, 1256196_._3_._peg_._1232, 1256196_._3_._peg_._1233, 1256196_._3_._peg_._2063, 1256196_._3_._peg_._2766, 1256196_._3_._peg_._1231, 1256196_._3_._peg_._1771, 1256196_._3_._peg_._1515, 1256196_._3_._peg_._2893, 1256196_._3_._peg_._1516, 1256196_._3_._peg_._2894, 1256196_._3_._peg_._2892, 1256196_._3_._peg_._623, 1256196_._3_._peg_._287, 1256196_._3_._peg_._286, 1256196_._3_._peg_._2707, 1256196_._3_._peg_._2735, 1256196_._3_._peg_._1313, 1256196_._3_._peg_._1237, 1256196_._3_._peg_._1238, 1256196_._3_._peg_._1239, 1256196_._3_._peg_._687, 1256196_._3_._peg_._1531, 1256196_._3_._peg_._1059, 1256196_._3_._peg_._1770, 1256196_._3_._peg_._1234

Subsystem: Purine metabolism